# Pantothenate and CoA biosynthesis - Salinarchaeum sp. IM2453
KEGG pathway saim00770
Organism: Salinarchaeum sp. IM2453 (Prokaryotes > Archaea > Methanobacteriota > Salinarchaeum)
The steps and any description are KEGG's general ones. This genome's genes are matched to them by orthology.
Class: Metabolism > Metabolism of cofactors and vitamins

Coenzyme A biosynthesis, archaea, 2-oxoisovalerate => 4-phosphopantoate => CoA (module M00914, complete in this genome):
(1) 3-Methyl-2-oxobutanoic acid => 2-Dehydropantoate. 5,10-Methylenetetrahydrofolate + 3-Methyl-2-oxobutanoic acid + H2O <=> Tetrahydrofolate + 2-Dehydropantoate (R01226, EC 2.1.2.11). Catalysed by 3-methyl-2-oxobutanoate hydroxymethyltransferase: panB (K0C01_07620).
(2) 2-Dehydropantoate <=> (R)-Pantoate. (R)-Pantoate + NADP+ <=> 2-Dehydropantoate + NADPH + H+ (R02472, EC 1.1.1.169). Catalysed by 2-dehydropantoate 2-reductase: K0C01_00115.
(3) (R)-Pantoate => (R)-4-Phosphopantoate. ATP + (R)-Pantoate <=> ADP + (R)-4-Phosphopantoate (R09378, EC 2.7.1.169). Catalysed by pantoate kinase: K0C01_03145.
(4) (R)-4-Phosphopantoate => D-4'-Phosphopantothenate. ATP + (R)-4-Phosphopantoate + beta-Alanine <=> AMP + Diphosphate + D-4'-Phosphopantothenate (R09379, EC 6.3.2.36). Catalysed by 4-phosphopantoate---beta-alanine ligase: K0C01_03150.
(5) D-4'-Phosphopantothenate => (R)-4'-Phosphopantothenoyl-L-cysteine. CTP + D-4'-Phosphopantothenate + L-Cysteine <=> CMP + Diphosphate + (R)-4'-Phosphopantothenoyl-L-cysteine (R04231, EC 6.3.2.5). Catalysed by phosphopantothenoylcysteine decarboxylase / phosphopantothenate---cysteine ligase: coaBC (K0C01_02110).
(6) (R)-4'-Phosphopantothenoyl-L-cysteine => Pantetheine 4'-phosphate. (R)-4'-Phosphopantothenoyl-L-cysteine <=> Pantetheine 4'-phosphate + CO2 (R03269, EC 4.1.1.36). Catalysed by phosphopantothenoylcysteine decarboxylase / phosphopantothenate---cysteine ligase: coaBC.
(7) Pantetheine 4'-phosphate <=> Dephospho-CoA. ATP + Pantetheine 4'-phosphate <=> Diphosphate + Dephospho-CoA (R03035, EC 2.7.7.3). Catalysed by pantetheine-phosphate adenylyltransferase: K0C01_01120.
(8) Dephospho-CoA => CoA. GTP + Dephospho-CoA <=> GDP + CoA (R12608, EC 2.7.1.237). Catalysed by GTP-dependent dephospho-CoA kinase: K0C01_04525.

Pantothenate biosynthesis, valine/L-aspartate => pantothenate (module M00119, partly present):
(1) L-Valine <=> 3-Methyl-2-oxobutanoic acid. L-Valine + 2-Oxoglutarate <=> 3-Methyl-2-oxobutanoic acid + L-Glutamate (R01214, EC 2.6.1.42). Catalysed by branched-chain amino acid aminotransferase: K0C01_04795, K0C01_08075.
(2) 3-Methyl-2-oxobutanoic acid => 2-Dehydropantoate. Reaction R01226 (panB), as in step 1 of module M00914.
(3) 2-Dehydropantoate <=> (R)-Pantoate. Reaction R02472 (K0C01_00115), as in step 2 of module M00914.
(4) New starting compound: L-Aspartate => beta-Alanine. L-Aspartate <=> beta-Alanine + CO2 (R00489, EC 4.1.1.11). Catalysed by tyrosine decarboxylase / aspartate 1-decarboxylase: mfnA (K0C01_00870).
(5) (R)-Pantoate + beta-Alanine => Pantothenate. Reaction R02473. No gene is listed for this step.

Further reactions:
* 3-Aminopropanal => beta-Alanine. 3-Aminopropanal + NAD+ + H2O <=> beta-Alanine + NADH + H+ (R00904, EC 1.2.1.3). Catalysed by aldehyde dehydrogenase (NAD+): K0C01_08855.
* Pyruvate => (S)-2-Acetolactate. (S)-2-Acetolactate + CO2 <=> 2 Pyruvate (R00226, EC 2.2.1.6). Catalysed by acetolactate synthase I/II/III large subunit: K0C01_03505, ilvB (K0C01_03550); acetolactate synthase I/III small subunit: ilvN (K0C01_03545).
* (S)-2-Acetolactate => (R)-2,3-Dihydroxy-3-methylbutanoate. (R)-2,3-Dihydroxy-3-methylbutanoate + NADP+ <=> (S)-2-Acetolactate + NADPH + H+ (R04439, EC 1.1.1.86). Catalysed by ketol-acid reductoisomerase: ilvC (K0C01_03540).
* (R)-2,3-Dihydroxy-3-methylbutanoate => 3-Methyl-2-oxobutanoic acid. (R)-2,3-Dihydroxy-3-methylbutanoate <=> 3-Methyl-2-oxobutanoic acid + H2O (R04441, EC 4.2.1.9). Catalysed by dihydroxy-acid dehydratase: ilvD (K0C01_00550), ilvD (K0C01_08980).

Modules complete in this genome:
* Valine/isoleucine biosynthesis, pyruvate => valine / 2-oxobutanoate => isoleucine (M00019)
* Coenzyme A biosynthesis, archaea, 2-oxoisovalerate => 4-phosphopantoate => CoA (M00914)
